Recon3D (draeger-lab/ModelPolisher): Transport, extracellular (part 6 of 21)
Organism: Homo sapiens
2652 reactions and 291 genes.

567. Amino Acid-Polyamine-Organocation (Apc) Tcdb:2.A.3.8.15
   L-Arginine [extracellular space] + L-Isoleucine [cytosol] → L-Arginine [cytosol] + L-Isoleucine [extracellular space]
   Genes: SLC7A9
   Evidence: PMID 14770309, 14770310

568. Transport of L-Histidine by Y+Lat1 Or Y+Lat2 Transporters
   Sodium [extracellular space] + L-Arginine [cytosol] + L-Histidine [extracellular space] → Sodium [cytosol] + L-Arginine [extracellular space] + L-Histidine [cytosol]
   Genes: (SLC3A2 and SLC7A6) or (SLC7A7 and SLC3A2)
   Evidence: PMID 11546643, 18195088
   Note: y+LAT1 and y+LAT2 transporters requires CD98 for sequesterization to the plasma membrane. Acts as an amino acid exchanger, with influx of neutral aminoa acids and efflux of cationic amino acid, requires Na+ for optimal activity. Can also operate with H+ in absence of Na+ (PMID: 11546643).

569. Transport of L-Arginine by Atb0 Transporter
   2 Sodium [extracellular space] + L-Arginine [extracellular space] + Chloride [extracellular space] → 2 Sodium [cytosol] + L-Arginine [cytosol] + Chloride [cytosol]
   Genes: SLC6A14
   Evidence: PMID 18195088
   Note: ATB0 is both sodium and chloride coupled, with reaction stoichiometry 2Na+:1cl:1amino acid. The transporter is localted in the intestine, has a broad substrate specificity (both neutral and cationic amino acids), but is not involved in the transport of aspartate, glutamate and proline (PMID:18195088).

570. Transport of Histidine by Y+Lat1 Or Y+Lat2 with Symporter of H
   H+ [extracellular space] + L-Arginine [cytosol] + L-Histidine [extracellular space] → H+ [cytosol] + L-Arginine [extracellular space] + L-Histidine [cytosol]
   Genes: (SLC3A2 and SLC7A6) or (SLC7A7 and SLC3A2)
   Evidence: PMID 11546643, 18195088
   Note: y+LAT1 and y+LAT2 transporters requires CD98 for sequesterization to the plasma membrane. Acts as an amino acid exchanger, with influx of neutral aminoa acids and efflux of cationic amino acid, requires Na+ for optimal activity. Can also operate with H+ in absence of Na+ (PMID: 11546643).

571. Arginine Transport by B0At3
   Sodium [extracellular space] + L-Arginine [extracellular space] + Chloride [extracellular space] → Sodium [cytosol] + L-Arginine [cytosol] + Chloride [cytosol]
   Genes: SLC6A18 and CLTRN

572. Transport of Leucine by Y+Lat1 Or Y+Lat2 with Symporter of H
   H+ [extracellular space] + L-Arginine [cytosol] + L-Leucine [extracellular space] → H+ [cytosol] + L-Arginine [extracellular space] + L-Leucine [cytosol]
   Genes: (SLC3A2 and SLC7A6) or (SLC7A7 and SLC3A2)
   Evidence: PMID 11546643, 18195088
   Note: y+LAT1 and y+LAT2 transporters requires CD98 for sequesterization to the plasma membrane. Acts as an amino acid exchanger, with influx of neutral aminoa acids and efflux of cationic amino acid, requires Na+ for optimal activity. Can also operate with H+ in absence of Na+ (PMID: 11546643).

573. L-Arginine Transport via Diffusion
   L-Arginine [extracellular space] ⇌ L-Arginine [cytosol]
   Genes: SLC7A1 or SLC7A2 or SLC7A3
   Evidence: PMID 21749716
   Note: taken from RBC model

574. Transport of Methionine by Y+Lat1 Or Y+Lat2 with Symporter of H
   H+ [extracellular space] + L-Arginine [cytosol] + L-Methionine [extracellular space] → H+ [cytosol] + L-Arginine [extracellular space] + L-Methionine [cytosol]
   Genes: (SLC3A2 and SLC7A6) or (SLC7A7 and SLC3A2)
   Evidence: PMID 11546643, 18195088
   Note: y+LAT1 and y+LAT2 transporters requires CD98 for sequesterization to the plasma membrane. Acts as an amino acid exchanger, with influx of neutral aminoa acids and efflux of cationic amino acid, requires Na+ for optimal activity. Can also operate with H+ in absence of Na+ (PMID: 11546643).

575. Y+Lat2 Utilized Transport
   Ornithine [cytosol] + L-Arginine [extracellular space] ⇌ L-Arginine [cytosol] + Ornithine [extracellular space]
   Genes: SLC7A6
   Evidence: PMID 14770309, 14770310

576. Transport of Phenylalanine by Y+Lat1 Or Y+Lat2 with Symport of H
   H+ [extracellular space] + L-Arginine [cytosol] + L-Phenylalanine [extracellular space] → H+ [cytosol] + L-Arginine [extracellular space] + L-Phenylalanine [cytosol]
   Genes: (SLC3A2 and SLC7A6) or (SLC7A7 and SLC3A2)
   Evidence: PMID 11546643, 18195088
   Note: y+LAT1 and y+LAT2 transporters requires CD98 for sequesterization to the plasma membrane. Acts as an amino acid exchanger, with influx of neutral aminoa acids and efflux of cationic amino acid, requires Na+ for optimal activity. Can also operate with H+ in absence of Na+ (PMID: 11546643).

577. Putrescine Export via Putrescine/Arginine Exchanger, EC 3.6.3.44
   L-Arginine [extracellular space] + Putrescine [cytosol] → L-Arginine [cytosol] + Putrescine [extracellular space]
   Genes: SLC3A2 and SLC7A7
   Note: diamine/arginine exporter in colon cells (demonstrated for putrescine, probable mechanism = putrescine/arginine antiport)

578. Diffusion of Putriscine into the Endothelial Cells
   Putrescine [extracellular space] ⇌ Putrescine [cytosol]
   Evidence: PMID 9505881, 11564949
   Note: putriscine uptake by the cells via passive diffusion, reported to be more rapid at the basolateral side.

579. Transport by Y+Lat-2 into Extracellular Space
   L-Arginine [extracellular space] + N(1)-Acetylspermidine [cytosol] → L-Arginine [cytosol] + N(1)-Acetylspermidine [extracellular space]
   Genes: SLC7A6 and SLC3A2
   Evidence: PMID 18660501
   Note: Transport by DAX, which is a heterodimer composed of SLC3A2 and a y+ LAT light chain

580. Transport of L-Phenylalanine  via Diffusion
   L-Phenylalanine [extracellular space] ⇌ L-Phenylalanine [cytosol]
   Genes: SLC16A10 or SLC43A2 or SLC43A1
   Evidence: PMID 11827462, 14624363, 15659399

581. Amino Acid-Polyamine-Organocation (Apc) Tcdb:2.A.3.8.1
   Glycine [extracellular space] + L-Phenylalanine [cytosol] ⇌ Glycine [cytosol] + L-Phenylalanine [extracellular space]
   Genes: SLC7A5
   Evidence: PMID 14770309, 14770310

582. D-Alanine/Glycine Reversible Antiport
   D-Alanine [extracellular space] + Glycine [cytosol] ⇌ D-Alanine [cytosol] + Glycine [extracellular space]
   Genes: SLC7A10 and SLC3A2
   Evidence: PMID 10734121, 10863037, 14770310

583. L-Alanine/Glutamine Reversible Antiport
   D-Alanine [extracellular space] + L-Glutamine [cytosol] ⇌ D-Alanine [cytosol] + L-Glutamine [extracellular space]
   Genes: SLC7A10 and SLC3A2
   Evidence: PMID 10734121, 10863037, 14770310

584. D-Alanine Transport via Proton Symport
   H+ [extracellular space] + D-Alanine [extracellular space] ⇌ H+ [cytosol] + D-Alanine [cytosol]
   Genes: SLC36A1
   Evidence: PMID 11390972, 11959859

585. Secretion of D-Alanine
   D-Alanine [cytosol] → D-Alanine [extracellular space]
   Note: no specific transporter for exit of D-alanine could be found, so diffusion mechanism is assumed.

586. L-Cysteine/L-Glutamine Reversible Exchanger
   L-Cysteine [extracellular space] + L-Glutamine [cytosol] ⇌ L-Cysteine [cytosol] + L-Glutamine [extracellular space]
   Genes: (SLC3A2 and SLC7A10) or (SLC7A5 and SLC3A2)
   Evidence: PMID 10734121, 10863037, 14770310

587. L-Cysteine/L-Asparagine Na-Dependent Exchange (Asn-L In)
   Sodium [extracellular space] + L-Asparagine [extracellular space] + L-Cysteine [cytosol] → Sodium [cytosol] + L-Asparagine [cytosol] + L-Cysteine [extracellular space]
   Genes: SLC1A5
   Evidence: PMID 14530974
   Note: SAB  see Kanai and Hediger 2004 (2003), PMID 14530974

588. Asparagine Transport (Na, H Coupled)
   H+ [cytosol] + 2 Sodium [extracellular space] + L-Asparagine [extracellular space] ⇌ H+ [extracellular space] + 2 Sodium [cytosol] + L-Asparagine [cytosol]
   Genes: SLC38A5 or SLC38A3
   Evidence: PMID 10823827, 12845534
   Note: SAB based om PMID 10823827

589. L-Cysteine/L-Asparagine Na-Dependent Exchange (Cys-L In)
   Sodium [extracellular space] + L-Asparagine [cytosol] + L-Cysteine [extracellular space] → Sodium [cytosol] + L-Asparagine [extracellular space] + L-Cysteine [cytosol]
   Genes: SLC1A5
   Evidence: PMID 14530974
   Note: SAB  see Kanai and Hediger 2004 (2003), PMID 14530974

590. L-Glutamine/L-Asparagine Na-Dependent Exchange (Asn-L In)
   Sodium [extracellular space] + L-Asparagine [extracellular space] + L-Glutamine [cytosol] → Sodium [cytosol] + L-Asparagine [cytosol] + L-Glutamine [extracellular space]
   Genes: SLC1A5
   Evidence: PMID 14530974
   Note: SAB  see Kanai and Hediger 2004 (2003), PMID 14530974

591. L-Glutamine/L-Asparagine Na-Dependent Exchange (Gln-L In)
   Sodium [extracellular space] + L-Asparagine [cytosol] + L-Glutamine [extracellular space] → Sodium [cytosol] + L-Asparagine [extracellular space] + L-Glutamine [cytosol]
   Genes: SLC1A5
   Evidence: PMID 14530974
   Note: SAB  see Kanai and Hediger 2004 (2003), PMID 14530974

592. L-Serine/L-Asparagine Na-Dependent Exchange (Asn-L In)
   Sodium [extracellular space] + L-Asparagine [extracellular space] + L-Serine [cytosol] → Sodium [cytosol] + L-Asparagine [cytosol] + L-Serine [extracellular space]
   Genes: SLC1A5
   Evidence: PMID 14530974
   Note: SAB  see Kanai and Hediger 2004 (2003), PMID 14530974

593. L-Serine/L-Asparagine Na-Dependent Exchange (Ser-L In)
   Sodium [extracellular space] + L-Asparagine [cytosol] + L-Serine [extracellular space] → Sodium [cytosol] + L-Asparagine [extracellular space] + L-Serine [cytosol]
   Genes: SLC1A5
   Evidence: PMID 14530974
   Note: SAB  see Kanai and Hediger 2004 (2003), PMID 14530974

594. L-Asparagine Transport in via Sodium Symport
   Sodium [extracellular space] + L-Asparagine [extracellular space] → Sodium [cytosol] + L-Asparagine [cytosol]
   Genes: SLC38A1 or SLC6A14 or SLC38A2 or SLC38A4 or (SLC6A19 and CLTRN) or (SLC6A19 and ACE2)
   Evidence: PMID 10747860, 10891391, 10930503, 11325958, 11342143, 11414754

595. L-Threonine/L-Asparagine Na-Dependent Exchange (Thr-L In)
   Sodium [extracellular space] + L-Asparagine [cytosol] + L-Threonine [extracellular space] → Sodium [cytosol] + L-Asparagine [extracellular space] + L-Threonine [cytosol]
   Genes: SLC1A5
   Evidence: PMID 14530974
   Note: SAB  see Kanai and Hediger 2004 (2003), PMID 14530974

596. L-Threonine/L-Asparagine Na-Dependent Exchange (Asn-L In)
   Sodium [extracellular space] + L-Asparagine [extracellular space] + L-Threonine [cytosol] → Sodium [cytosol] + L-Asparagine [cytosol] + L-Threonine [extracellular space]
   Genes: SLC1A5
   Evidence: PMID 14530974
   Note: SAB  see Kanai and Hediger 2004 (2003), PMID 14530974

597. Amino Acid-Polyamine-Organocation (Apc) Tcdb:2.A.3.8.1
   L-Asparagine [cytosol] + Glycine [extracellular space] ⇌ L-Asparagine [extracellular space] + Glycine [cytosol]
   Genes: SLC7A5
   Evidence: PMID 14770309, 14770310

598. Amino Acid-Polyamine-Organocation (Apc) Tcdb:2.A.3.8.1
   L-Asparagine [cytosol] + L-Glutamine [extracellular space] ⇌ L-Asparagine [extracellular space] + L-Glutamine [cytosol]
   Genes: SLC7A5
   Evidence: PMID 14770309, 14770310

599. Amino Acid-Polyamine-Organocation (Apc) Tcdb:2.A.3.8.1
   L-Asparagine [cytosol] + L-Serine [extracellular space] ⇌ L-Asparagine [extracellular space] + L-Serine [cytosol]
   Genes: SLC7A5
   Evidence: PMID 14770309, 14770310

600. Amino Acid-Polyamine-Organocation (Apc) Tcdb:2.A.3.8.1
   L-Asparagine [cytosol] + L-Methionine [extracellular space] ⇌ L-Asparagine [extracellular space] + L-Methionine [cytosol]
   Genes: SLC7A5
   Evidence: PMID 14770309, 14770310

601. Amino Acid-Polyamine-Organocation (Apc) Tcdb:2.A.3.8.1
   L-Asparagine [cytosol] + L-Tryptophan [extracellular space] ⇌ L-Asparagine [extracellular space] + L-Tryptophan [cytosol]
   Genes: SLC7A5
   Evidence: PMID 14770309, 14770310

602. Amino Acid-Polyamine-Organocation (Apc) Tcdb:2.A.3.8.1
   L-Asparagine [cytosol] + L-Phenylalanine [extracellular space] ⇌ L-Asparagine [extracellular space] + L-Phenylalanine [cytosol]
   Genes: SLC7A5
   Evidence: PMID 14770309, 14770310

603. Amino Acid-Polyamine-Organocation (Apc) Tcdb:2.A.3.8.1
   L-Asparagine [cytosol] + L-Tyrosine [extracellular space] ⇌ L-Asparagine [extracellular space] + L-Tyrosine [cytosol]
   Genes: SLC7A5
   Evidence: PMID 14770309, 14770310

604. Amino Acid-Polyamine-Organocation (Apc) Tcdb:2.A.3.8.1
   L-Asparagine [cytosol] + L-Cysteine [extracellular space] ⇌ L-Asparagine [extracellular space] + L-Cysteine [cytosol]
   Genes: SLC7A5
   Evidence: PMID 14770309, 14770310

605. Amino Acid-Polyamine-Organocation (Apc) Tcdb:2.A.3.8.1
   L-Asparagine [cytosol] + L-Leucine [extracellular space] ⇌ L-Asparagine [extracellular space] + L-Leucine [cytosol]
   Genes: SLC7A5
   Evidence: PMID 14770309, 14770310

606. Amino Acid-Polyamine-Organocation (Apc) Tcdb:2.A.3.8.1
   L-Asparagine [cytosol] + L-Proline [extracellular space] ⇌ L-Asparagine [extracellular space] + L-Proline [cytosol]
   Genes: SLC7A5
   Evidence: PMID 14770309, 14770310

607. Amino Acid-Polyamine-Organocation (Apc) Tcdb:2.A.3.8.1
   L-Asparagine [extracellular space] + L-Valine [cytosol] ⇌ L-Asparagine [cytosol] + L-Valine [extracellular space]
   Genes: SLC7A5
   Evidence: PMID 14770309, 14770310

608. Amino Acid-Polyamine-Organocation (Apc) Tcdb:2.A.3.8.1
   L-Asparagine [extracellular space] + L-Threonine [cytosol] ⇌ L-Asparagine [cytosol] + L-Threonine [extracellular space]
   Genes: SLC7A5
   Evidence: PMID 14770309, 14770310

609. Amino Acid-Polyamine-Organocation (Apc) Tcdb:2.A.3.8.1
   L-Asparagine [extracellular space] + L-Homoserine [cytosol] ⇌ L-Asparagine [cytosol] + L-Homoserine [extracellular space]
   Genes: SLC7A5
   Evidence: PMID 14770309, 14770310

610. Amino Acid-Polyamine-Organocation (Apc) Tcdb:2.A.3.8.1
   L-Asparagine [extracellular space] + L-Isoleucine [cytosol] ⇌ L-Asparagine [cytosol] + L-Isoleucine [extracellular space]
   Genes: SLC7A5
   Evidence: PMID 14770309, 14770310

611. Y+Lat2 Utilized Transport
   Sodium [extracellular space] + L-Asparagine [cytosol] + Glycine [extracellular space] → Sodium [cytosol] + L-Asparagine [extracellular space] + Glycine [cytosol]
   Genes: SLC7A6
   Evidence: PMID 14770309, 14770310

612. Y+Lat2 Utilized Transport
   Sodium [extracellular space] + L-Asparagine [extracellular space] + Glycine [cytosol] → Sodium [cytosol] + L-Asparagine [cytosol] + Glycine [extracellular space]
   Genes: SLC7A6
   Evidence: PMID 14770309, 14770310

613. Y+Lat2 Utilized Transport
   Sodium [extracellular space] + L-Asparagine [cytosol] + L-Methionine [extracellular space] → Sodium [cytosol] + L-Asparagine [extracellular space] + L-Methionine [cytosol]
   Genes: SLC7A6
   Evidence: PMID 14770309, 14770310

614. Y+Lat2 Utilized Transport
   Sodium [extracellular space] + L-Asparagine [extracellular space] + L-Methionine [cytosol] → Sodium [cytosol] + L-Asparagine [cytosol] + L-Methionine [extracellular space]
   Genes: SLC7A6
   Evidence: PMID 14770309, 14770310

615. Y+Lat2 Utilized Transport
   Sodium [extracellular space] + L-Asparagine [cytosol] + L-Tryptophan [extracellular space] → Sodium [cytosol] + L-Asparagine [extracellular space] + L-Tryptophan [cytosol]
   Genes: SLC7A6
   Evidence: PMID 14770309, 14770310

616. Y+Lat2 Utilized Transport
   Sodium [extracellular space] + L-Asparagine [extracellular space] + L-Tryptophan [cytosol] → Sodium [cytosol] + L-Asparagine [cytosol] + L-Tryptophan [extracellular space]
   Genes: SLC7A6
   Evidence: PMID 14770309, 14770310

617. Y+Lat2 Utilized Transport
   Sodium [extracellular space] + L-Asparagine [cytosol] + L-Phenylalanine [extracellular space] → Sodium [cytosol] + L-Asparagine [extracellular space] + L-Phenylalanine [cytosol]
   Genes: SLC7A6
   Evidence: PMID 14770309, 14770310

618. Y+Lat2 Utilized Transport
   Sodium [extracellular space] + L-Asparagine [extracellular space] + L-Phenylalanine [cytosol] → Sodium [cytosol] + L-Asparagine [cytosol] + L-Phenylalanine [extracellular space]
   Genes: SLC7A6
   Evidence: PMID 14770309, 14770310

619. Y+Lat2 Utilized Transport
   Sodium [extracellular space] + L-Asparagine [cytosol] + L-Tyrosine [extracellular space] → Sodium [cytosol] + L-Asparagine [extracellular space] + L-Tyrosine [cytosol]
   Genes: SLC7A6
   Evidence: PMID 14770309, 14770310

620. Y+Lat2 Utilized Transport
   Sodium [extracellular space] + L-Asparagine [extracellular space] + L-Tyrosine [cytosol] → Sodium [cytosol] + L-Asparagine [cytosol] + L-Tyrosine [extracellular space]
   Genes: SLC7A6
   Evidence: PMID 14770309, 14770310

621. Y+Lat2 Utilized Transport
   Sodium [extracellular space] + L-Asparagine [cytosol] + L-Leucine [extracellular space] → Sodium [cytosol] + L-Asparagine [extracellular space] + L-Leucine [cytosol]
   Genes: SLC7A6
   Evidence: PMID 14770309, 14770310

622. Y+Lat2 Utilized Transport
   Sodium [extracellular space] + L-Asparagine [extracellular space] + L-Leucine [cytosol] → Sodium [cytosol] + L-Asparagine [cytosol] + L-Leucine [extracellular space]
   Genes: SLC7A6
   Evidence: PMID 14770309, 14770310

623. Y+Lat2 Utilized Transport
   Sodium [extracellular space] + L-Asparagine [cytosol] + L-Proline [extracellular space] → Sodium [cytosol] + L-Asparagine [extracellular space] + L-Proline [cytosol]
   Genes: SLC7A6
   Evidence: PMID 14770309, 14770310

624. Y+Lat2 Utilized Transport
   Sodium [extracellular space] + L-Asparagine [extracellular space] + L-Proline [cytosol] → Sodium [cytosol] + L-Asparagine [cytosol] + L-Proline [extracellular space]
   Genes: SLC7A6
   Evidence: PMID 14770309, 14770310

625. Y+Lat2 Utilized Transport
   Sodium [extracellular space] + L-Asparagine [cytosol] + L-Valine [extracellular space] → Sodium [cytosol] + L-Asparagine [extracellular space] + L-Valine [cytosol]
   Genes: SLC7A6
   Evidence: PMID 14770309, 14770310

626. Y+Lat2 Utilized Transport
   Sodium [extracellular space] + L-Asparagine [extracellular space] + L-Valine [cytosol] → Sodium [cytosol] + L-Asparagine [cytosol] + L-Valine [extracellular space]
   Genes: SLC7A6
   Evidence: PMID 14770309, 14770310

627. Y+Lat2 Utilized Transport
   Sodium [extracellular space] + L-Asparagine [cytosol] + L-Homoserine [extracellular space] → Sodium [cytosol] + L-Asparagine [extracellular space] + L-Homoserine [cytosol]
   Genes: SLC7A6
   Evidence: PMID 14770309, 14770310

628. Y+Lat2 Utilized Transport
   Sodium [extracellular space] + L-Asparagine [extracellular space] + L-Homoserine [cytosol] → Sodium [cytosol] + L-Asparagine [cytosol] + L-Homoserine [extracellular space]
   Genes: SLC7A6
   Evidence: PMID 14770309, 14770310

629. Y+Lat2 Utilized Transport
   Sodium [extracellular space] + L-Asparagine [cytosol] + L-Isoleucine [extracellular space] → Sodium [cytosol] + L-Asparagine [extracellular space] + L-Isoleucine [cytosol]
   Genes: SLC7A6
   Evidence: PMID 14770309, 14770310

630. Y+Lat2 Utilized Transport
   Sodium [extracellular space] + L-Asparagine [extracellular space] + L-Isoleucine [cytosol] → Sodium [cytosol] + L-Asparagine [cytosol] + L-Isoleucine [extracellular space]
   Genes: SLC7A6
   Evidence: PMID 14770309, 14770310

631. Amino Acid-Polyamine-Organocation (Apc) Tcdb:2.A.3.8.15
   L-Asparagine [cytosol] + L-Lysine [extracellular space] → L-Asparagine [extracellular space] + L-Lysine [cytosol]
   Genes: SLC7A9
   Evidence: PMID 14770309, 14770310

632. Y+Lat2 Utilized Transport
   Sodium [extracellular space] + L-Asparagine [extracellular space] + L-Lysine [cytosol] → Sodium [cytosol] + L-Asparagine [cytosol] + L-Lysine [extracellular space]
   Genes: SLC7A6
   Evidence: PMID 14770309, 14770310

633. Amino Acid-Polyamine-Organocation (Apc) Tcdb:2.A.3.8.15
   L-Asparagine [cytosol] + Ornithine [extracellular space] → Ornithine [cytosol] + L-Asparagine [extracellular space]
   Genes: SLC7A9
   Evidence: PMID 14770309, 14770310

634. Y+Lat2 Utilized Transport
   Sodium [extracellular space] + Ornithine [cytosol] + L-Asparagine [extracellular space] → Sodium [cytosol] + L-Asparagine [cytosol] + Ornithine [extracellular space]
   Genes: SLC7A6
   Evidence: PMID 14770309, 14770310

635. Amino Acid-Polyamine-Organocation (Apc) Tcdb:2.A.3.8.15
   L-Asparagine [cytosol] + L-Histidine [extracellular space] → L-Asparagine [extracellular space] + L-Histidine [cytosol]
   Genes: SLC7A9
   Evidence: PMID 14770309, 14770310

636. Y+Lat2 Utilized Transport
   Sodium [extracellular space] + L-Asparagine [extracellular space] + L-Histidine [cytosol] → Sodium [cytosol] + L-Asparagine [cytosol] + L-Histidine [extracellular space]
   Genes: SLC7A6
   Evidence: PMID 14770309, 14770310

637. Amino Acid-Polyamine-Organocation (Apc) Tcdb:2.A.3.8.15
   L-Asparagine [cytosol] + L-Citrulline [extracellular space] → L-Asparagine [extracellular space] + L-Citrulline [cytosol]
   Genes: SLC7A9
   Evidence: PMID 14770309, 14770310

638. Y+Lat2 Utilized Transport
   Sodium [extracellular space] + L-Asparagine [extracellular space] + L-Citrulline [cytosol] → Sodium [cytosol] + L-Asparagine [cytosol] + L-Citrulline [extracellular space]
   Genes: SLC7A6
   Evidence: PMID 14770309, 14770310

639. Major Facilitator (Mfs) Tcdb:2.A.1.44.1
   L-Asparagine [extracellular space] ⇌ L-Asparagine [cytosol]
   Genes: SLC43A1
   Evidence: PMID 10049700, 10574970, 11389679, 11557028, 11564694, 12824232, 12930836, 14574404, 16288981, 911815

640. Y+Lat2 Utilized Transport
   L-Citrulline [cytosol] + L-Histidine [extracellular space] ⇌ L-Histidine [cytosol] + L-Citrulline [extracellular space]
   Genes: SLC7A6
   Evidence: PMID 14770309, 14770310

641. Amino Acid-Polyamine-Organocation (Apc) Tcdb:2.A.3.8.15
   Glycine [cytosol] + L-Citrulline [extracellular space] → Glycine [extracellular space] + L-Citrulline [cytosol]
   Genes: SLC7A9
   Evidence: PMID 14770309, 14770310

642. Y+Lat2 Utilized Transport
   Sodium [extracellular space] + Glycine [extracellular space] + L-Citrulline [cytosol] → Sodium [cytosol] + Glycine [cytosol] + L-Citrulline [extracellular space]
   Genes: SLC7A6
   Evidence: PMID 14770309, 14770310

643. Amino Acid-Polyamine-Organocation (Apc) Tcdb:2.A.3.8.15
   L-Glutamine [cytosol] + L-Citrulline [extracellular space] → L-Glutamine [extracellular space] + L-Citrulline [cytosol]
   Genes: SLC7A9
   Evidence: PMID 14770309, 14770310

644. Y+Lat2 Utilized Transport
   Sodium [extracellular space] + L-Glutamine [extracellular space] + L-Citrulline [cytosol] → Sodium [cytosol] + L-Glutamine [cytosol] + L-Citrulline [extracellular space]
   Genes: SLC7A6
   Evidence: PMID 14770309, 14770310

645. Amino Acid-Polyamine-Organocation (Apc) Tcdb:2.A.3.8.15
   L-Serine [cytosol] + L-Citrulline [extracellular space] → L-Serine [extracellular space] + L-Citrulline [cytosol]
   Genes: SLC7A9
   Evidence: PMID 14770309, 14770310

646. Y+Lat2 Utilized Transport
   Sodium [extracellular space] + L-Serine [extracellular space] + L-Citrulline [cytosol] → Sodium [cytosol] + L-Serine [cytosol] + L-Citrulline [extracellular space]
   Genes: SLC7A6
   Evidence: PMID 14770309, 14770310

647. Amino Acid-Polyamine-Organocation (Apc) Tcdb:2.A.3.8.15
   L-Methionine [cytosol] + L-Citrulline [extracellular space] → L-Citrulline [cytosol] + L-Methionine [extracellular space]
   Genes: SLC7A9
   Evidence: PMID 14770309, 14770310

648. Y+Lat2 Utilized Transport
   Sodium [extracellular space] + L-Citrulline [cytosol] + L-Methionine [extracellular space] → Sodium [cytosol] + L-Methionine [cytosol] + L-Citrulline [extracellular space]
   Genes: SLC7A6
   Evidence: PMID 14770309, 14770310

649. Amino Acid-Polyamine-Organocation (Apc) Tcdb:2.A.3.8.15
   L-Tryptophan [cytosol] + L-Citrulline [extracellular space] → L-Citrulline [cytosol] + L-Tryptophan [extracellular space]
   Genes: SLC7A9
   Evidence: PMID 14770309, 14770310

650. Y+Lat2 Utilized Transport
   Sodium [extracellular space] + L-Citrulline [cytosol] + L-Tryptophan [extracellular space] → Sodium [cytosol] + L-Tryptophan [cytosol] + L-Citrulline [extracellular space]
   Genes: SLC7A6
   Evidence: PMID 14770309, 14770310

651. Amino Acid-Polyamine-Organocation (Apc) Tcdb:2.A.3.8.15
   L-Phenylalanine [cytosol] + L-Citrulline [extracellular space] → L-Citrulline [cytosol] + L-Phenylalanine [extracellular space]
   Genes: SLC7A9
   Evidence: PMID 14770309, 14770310

652. Y+Lat2 Utilized Transport
   Sodium [extracellular space] + L-Citrulline [cytosol] + L-Phenylalanine [extracellular space] → Sodium [cytosol] + L-Phenylalanine [cytosol] + L-Citrulline [extracellular space]
   Genes: SLC7A6
   Evidence: PMID 14770309, 14770310

653. Amino Acid-Polyamine-Organocation (Apc) Tcdb:2.A.3.8.15
   L-Tyrosine [cytosol] + L-Citrulline [extracellular space] → L-Citrulline [cytosol] + L-Tyrosine [extracellular space]
   Genes: SLC7A9
   Evidence: PMID 14770309, 14770310

654. Y+Lat2 Utilized Transport
   Sodium [extracellular space] + L-Citrulline [cytosol] + L-Tyrosine [extracellular space] → Sodium [cytosol] + L-Tyrosine [cytosol] + L-Citrulline [extracellular space]
   Genes: SLC7A6
   Evidence: PMID 14770309, 14770310

655. Amino Acid-Polyamine-Organocation (Apc) Tcdb:2.A.3.8.15
   L-Cysteine [cytosol] + L-Citrulline [extracellular space] → L-Cysteine [extracellular space] + L-Citrulline [cytosol]
   Genes: SLC7A9
   Evidence: PMID 14770309, 14770310

656. Y+Lat2 Utilized Transport
   Sodium [extracellular space] + L-Cysteine [extracellular space] + L-Citrulline [cytosol] → Sodium [cytosol] + L-Cysteine [cytosol] + L-Citrulline [extracellular space]
   Genes: SLC7A6
   Evidence: PMID 14770309, 14770310

657. Amino Acid-Polyamine-Organocation (Apc) Tcdb:2.A.3.8.15
   L-Leucine [cytosol] + L-Citrulline [extracellular space] → L-Citrulline [cytosol] + L-Leucine [extracellular space]
   Genes: SLC7A9
   Evidence: PMID 14770309, 14770310

658. Y+Lat2 Utilized Transport
   Sodium [extracellular space] + L-Citrulline [cytosol] + L-Leucine [extracellular space] → Sodium [cytosol] + L-Leucine [cytosol] + L-Citrulline [extracellular space]
   Genes: SLC7A6
   Evidence: PMID 14770309, 14770310

659. Amino Acid-Polyamine-Organocation (Apc) Tcdb:2.A.3.8.15
   L-Proline [cytosol] + L-Citrulline [extracellular space] → L-Citrulline [cytosol] + L-Proline [extracellular space]
   Genes: SLC7A9
   Evidence: PMID 14770309, 14770310

660. Y+Lat2 Utilized Transport
   Sodium [extracellular space] + L-Citrulline [cytosol] + L-Proline [extracellular space] → Sodium [cytosol] + L-Proline [cytosol] + L-Citrulline [extracellular space]
   Genes: SLC7A6
   Evidence: PMID 14770309, 14770310

661. Amino Acid-Polyamine-Organocation (Apc) Tcdb:2.A.3.8.15
   L-Valine [cytosol] + L-Citrulline [extracellular space] → L-Citrulline [cytosol] + L-Valine [extracellular space]
   Genes: SLC7A9
   Evidence: PMID 14770309, 14770310

662. Y+Lat2 Utilized Transport
   Sodium [extracellular space] + L-Citrulline [cytosol] + L-Valine [extracellular space] → Sodium [cytosol] + L-Valine [cytosol] + L-Citrulline [extracellular space]
   Genes: SLC7A6
   Evidence: PMID 14770309, 14770310

663. Amino Acid-Polyamine-Organocation (Apc) Tcdb:2.A.3.8.15
   L-Threonine [cytosol] + L-Citrulline [extracellular space] → L-Threonine [extracellular space] + L-Citrulline [cytosol]
   Genes: SLC7A9
   Evidence: PMID 14770309, 14770310

664. Y+Lat2 Utilized Transport
   Sodium [extracellular space] + L-Threonine [extracellular space] + L-Citrulline [cytosol] → Sodium [cytosol] + L-Threonine [cytosol] + L-Citrulline [extracellular space]
   Genes: SLC7A6
   Evidence: PMID 14770309, 14770310

665. Amino Acid-Polyamine-Organocation (Apc) Tcdb:2.A.3.8.15
   L-Homoserine [cytosol] + L-Citrulline [extracellular space] → L-Citrulline [cytosol] + L-Homoserine [extracellular space]
   Genes: SLC7A9
   Evidence: PMID 14770309, 14770310

666. Y+Lat2 Utilized Transport
   Sodium [extracellular space] + L-Citrulline [cytosol] + L-Homoserine [extracellular space] → Sodium [cytosol] + L-Homoserine [cytosol] + L-Citrulline [extracellular space]
   Genes: SLC7A6
   Evidence: PMID 14770309, 14770310

667. Amino Acid-Polyamine-Organocation (Apc) Tcdb:2.A.3.8.15
   L-Isoleucine [cytosol] + L-Citrulline [extracellular space] → L-Citrulline [cytosol] + L-Isoleucine [extracellular space]
   Genes: SLC7A9
   Evidence: PMID 14770309, 14770310

668. Y+Lat2 Utilized Transport
   Sodium [extracellular space] + L-Citrulline [cytosol] + L-Isoleucine [extracellular space] → Sodium [cytosol] + L-Isoleucine [cytosol] + L-Citrulline [extracellular space]
   Genes: SLC7A6
   Evidence: PMID 14770309, 14770310

669. Transport of L-Isoleucine  via Diffusion
   L-Isoleucine [extracellular space] ⇌ L-Isoleucine [cytosol]
   Genes: SLC43A1 or SLC43A2
   Evidence: PMID 12930836, 14624363, 15659399

670. Amino Acid-Polyamine-Organocation (Apc) Tcdb:2.A.3.8.1
   Glycine [extracellular space] + L-Isoleucine [cytosol] ⇌ Glycine [cytosol] + L-Isoleucine [extracellular space]
   Genes: SLC7A5
   Evidence: PMID 14770309, 14770310

671. L-Cysteine/Glycine Reversible Exchanger
   L-Cysteine [cytosol] + Glycine [extracellular space] ⇌ L-Cysteine [extracellular space] + Glycine [cytosol]
   Genes: (SLC3A2 and SLC7A8) or (SLC3A2 and SLC7A8) or (SLC7A10 and SLC3A2)
   Evidence: PMID 10734121, 10863037, 14770310
   Note: Merged CYSGLYexR and CYSGLYex - (May 2011) IT

672. L-Cysteine/L-Glutamine Na-Dependent Exchange (Cys-L In)
   Sodium [extracellular space] + L-Cysteine [extracellular space] + L-Glutamine [cytosol] → Sodium [cytosol] + L-Cysteine [cytosol] + L-Glutamine [extracellular space]
   Genes: SLC1A5
   Evidence: PMID 14530974
   Note: SAB  see Kanai and Hediger 2004 (2003), PMID 14530974

673. Transport of L-Cysteine  via Diffusion
   L-Cysteine [extracellular space] ⇌ L-Cysteine [cytosol]
   Genes: SLC43A2
   Evidence: PMID 14624363, 15659399

674. L-Cysteine/L-Glutamine Na-Dependent Exchange (Gln-L In)
   Sodium [extracellular space] + L-Cysteine [cytosol] + L-Glutamine [extracellular space] → Sodium [cytosol] + L-Cysteine [extracellular space] + L-Glutamine [cytosol]
   Genes: SLC1A5
   Evidence: PMID 14530974
   Note: SAB  see Kanai and Hediger 2004 (2003), PMID 14530974

675. L-Serine/L-Cysteine Na-Dependent Exchange (Cys-L In)
   Sodium [extracellular space] + L-Cysteine [extracellular space] + L-Serine [cytosol] → Sodium [cytosol] + L-Cysteine [cytosol] + L-Serine [extracellular space]
   Genes: SLC1A4 or SLC1A5
   Evidence: PMID 14530974
   Note: SAB  see Kanai and Hediger 2004 (2003), PMID 14530974

676. L-Serine/L-Cysteine Na-Dependent Exchange (Ser-L In)
   Sodium [extracellular space] + L-Cysteine [cytosol] + L-Serine [extracellular space] → Sodium [cytosol] + L-Cysteine [extracellular space] + L-Serine [cytosol]
   Genes: SLC1A4 or SLC1A5
   Evidence: PMID 14530974
   Note: SAB  see Kanai and Hediger 2004 (2003), PMID 14530974

677. Transport of L-Cysteine   via Sodium Symport, Reversible
   Sodium [extracellular space] + L-Cysteine [extracellular space] → Sodium [cytosol] + L-Cysteine [cytosol]
   Genes: SLC6A14 or SLC38A2 or (SLC6A19 and CLTRN) or (SLC6A19 and ACE2)
   Evidence: PMID 11133652, 12719981

678. L-Cysteine/L-Threonine Na-Dependent Exchange (Thr-L In)
   Sodium [extracellular space] + L-Cysteine [cytosol] + L-Threonine [extracellular space] → Sodium [cytosol] + L-Cysteine [extracellular space] + L-Threonine [cytosol]
   Genes: SLC1A4 or SLC1A5
   Evidence: PMID 14530974
   Note: SAB  see Kanai and Hediger 2004 (2003), PMID 14530974

679. L-Cysteine/L-Threonine Na-Dependent Exchange (Cys-L In)
   Sodium [extracellular space] + L-Cysteine [extracellular space] + L-Threonine [cytosol] → Sodium [cytosol] + L-Cysteine [cytosol] + L-Threonine [extracellular space]
   Genes: SLC1A4 or SLC1A5
   Evidence: PMID 14530974
   Note: SAB  see Kanai and Hediger 2004 (2003), PMID 14530974

680. Amino Acid-Polyamine-Organocation (Apc) Tcdb:2.A.3.8.1
   L-Cysteine [cytosol] + L-Serine [extracellular space] ⇌ L-Cysteine [extracellular space] + L-Serine [cytosol]
   Genes: SLC7A5
   Evidence: PMID 14770309, 14770310

681. Amino Acid-Polyamine-Organocation (Apc) Tcdb:2.A.3.8.1
   L-Cysteine [cytosol] + L-Methionine [extracellular space] ⇌ L-Cysteine [extracellular space] + L-Methionine [cytosol]
   Genes: SLC7A5
   Evidence: PMID 14770309, 14770310

682. Amino Acid-Polyamine-Organocation (Apc) Tcdb:2.A.3.8.1
   L-Cysteine [cytosol] + L-Tryptophan [extracellular space] ⇌ L-Cysteine [extracellular space] + L-Tryptophan [cytosol]
   Genes: SLC7A5
   Evidence: PMID 14770309, 14770310

683. Amino Acid-Polyamine-Organocation (Apc) Tcdb:2.A.3.8.1
   L-Cysteine [cytosol] + L-Phenylalanine [extracellular space] ⇌ L-Cysteine [extracellular space] + L-Phenylalanine [cytosol]
   Genes: SLC7A5
   Evidence: PMID 14770309, 14770310

684. Amino Acid-Polyamine-Organocation (Apc) Tcdb:2.A.3.8.1
   L-Cysteine [cytosol] + L-Tyrosine [extracellular space] ⇌ L-Cysteine [extracellular space] + L-Tyrosine [cytosol]
   Genes: SLC7A5
   Evidence: PMID 14770309, 14770310

685. Amino Acid-Polyamine-Organocation (Apc) Tcdb:2.A.3.8.1
   L-Cysteine [extracellular space] + L-Leucine [cytosol] ⇌ L-Cysteine [cytosol] + L-Leucine [extracellular space]
   Genes: SLC7A5
   Evidence: PMID 14770309, 14770310

686. Amino Acid-Polyamine-Organocation (Apc) Tcdb:2.A.3.8.1
   L-Cysteine [extracellular space] + L-Proline [cytosol] ⇌ L-Cysteine [cytosol] + L-Proline [extracellular space]
   Genes: SLC7A5
   Evidence: PMID 14770309, 14770310

687. Amino Acid-Polyamine-Organocation (Apc) Tcdb:2.A.3.8.1
   L-Cysteine [extracellular space] + L-Valine [cytosol] ⇌ L-Cysteine [cytosol] + L-Valine [extracellular space]
   Genes: SLC7A5
   Evidence: PMID 14770309, 14770310

688. Amino Acid-Polyamine-Organocation (Apc) Tcdb:2.A.3.8.1
   L-Cysteine [extracellular space] + L-Threonine [cytosol] ⇌ L-Cysteine [cytosol] + L-Threonine [extracellular space]
   Genes: SLC7A5
   Evidence: PMID 14770309, 14770310

689. Amino Acid-Polyamine-Organocation (Apc) Tcdb:2.A.3.8.1
   L-Cysteine [extracellular space] + L-Homoserine [cytosol] ⇌ L-Cysteine [cytosol] + L-Homoserine [extracellular space]
   Genes: SLC7A5
   Evidence: PMID 14770309, 14770310

690. Amino Acid-Polyamine-Organocation (Apc) Tcdb:2.A.3.8.1
   L-Cysteine [extracellular space] + L-Isoleucine [cytosol] ⇌ L-Cysteine [cytosol] + L-Isoleucine [extracellular space]
   Genes: SLC7A5
   Evidence: PMID 14770309, 14770310

691. Y+Lat2 Utilized Transport
   Sodium [extracellular space] + L-Cysteine [cytosol] + Glycine [extracellular space] → Sodium [cytosol] + L-Cysteine [extracellular space] + Glycine [cytosol]
   Genes: SLC7A6
   Evidence: PMID 14770309, 14770310

692. Y+Lat2 Utilized Transport
   Sodium [extracellular space] + L-Cysteine [extracellular space] + Glycine [cytosol] → Sodium [cytosol] + L-Cysteine [cytosol] + Glycine [extracellular space]
   Genes: SLC7A6
   Evidence: PMID 14770309, 14770310

693. Y+Lat2 Utilized Transport
   Sodium [extracellular space] + L-Cysteine [cytosol] + L-Methionine [extracellular space] → Sodium [cytosol] + L-Cysteine [extracellular space] + L-Methionine [cytosol]
   Genes: SLC7A6
   Evidence: PMID 14770309, 14770310

694. Y+Lat2 Utilized Transport
   Sodium [extracellular space] + L-Cysteine [extracellular space] + L-Methionine [cytosol] → Sodium [cytosol] + L-Cysteine [cytosol] + L-Methionine [extracellular space]
   Genes: SLC7A6
   Evidence: PMID 14770309, 14770310

695. Y+Lat2 Utilized Transport
   Sodium [extracellular space] + L-Cysteine [cytosol] + L-Tryptophan [extracellular space] → Sodium [cytosol] + L-Cysteine [extracellular space] + L-Tryptophan [cytosol]
   Genes: SLC7A6
   Evidence: PMID 14770309, 14770310

696. Y+Lat2 Utilized Transport
   Sodium [extracellular space] + L-Cysteine [extracellular space] + L-Tryptophan [cytosol] → Sodium [cytosol] + L-Cysteine [cytosol] + L-Tryptophan [extracellular space]
   Genes: SLC7A6
   Evidence: PMID 14770309, 14770310

697. Y+Lat2 Utilized Transport
   Sodium [extracellular space] + L-Cysteine [cytosol] + L-Phenylalanine [extracellular space] → Sodium [cytosol] + L-Cysteine [extracellular space] + L-Phenylalanine [cytosol]
   Genes: SLC7A6
   Evidence: PMID 14770309, 14770310

698. Y+Lat2 Utilized Transport
   Sodium [extracellular space] + L-Cysteine [extracellular space] + L-Phenylalanine [cytosol] → Sodium [cytosol] + L-Cysteine [cytosol] + L-Phenylalanine [extracellular space]
   Genes: SLC7A6
   Evidence: PMID 14770309, 14770310

699. Y+Lat2 Utilized Transport
   Sodium [extracellular space] + L-Cysteine [cytosol] + L-Tyrosine [extracellular space] → Sodium [cytosol] + L-Cysteine [extracellular space] + L-Tyrosine [cytosol]
   Genes: SLC7A6
   Evidence: PMID 14770309, 14770310

700. Y+Lat2 Utilized Transport
   Sodium [extracellular space] + L-Cysteine [extracellular space] + L-Tyrosine [cytosol] → Sodium [cytosol] + L-Cysteine [cytosol] + L-Tyrosine [extracellular space]
   Genes: SLC7A6
   Evidence: PMID 14770309, 14770310